Cysteine Metabolism in Saccharomyces cerevisiae S288C
Subsystem of UWOPS05-227.2 (cdanielmachado/yeast_36_strains), a genome-scale metabolic model of Saccharomyces cerevisiae S288C. It holds 7 reactions and 9 genes.
The model file names no subsystems; reactions are grouped by the subsystem or pathway that their identifiers have in BiGG, VMH, KEGG or MetaCyc, so a group may be only a fragment of its pathway.

1. Serine O-acetyltransferase (SERAT), EC 2.3.1.30
   Acetyl-CoA + L-Serine => O-Acetyl-L-serine + CoA  (cytosol)

2. Cysteine synthase (CYSS), EC 2.5.1.47, 2.5.1.65
   O-Acetyl-L-serine + Hydrogen sulfide => Acetate + L-Cysteine + H+  (cytosol)
   Genes: MCY1 [YGR012W]

3. Sulfate adenylyltransferase  ADP (SLFAT), EC 2.7.7.5
   ADP + H+ + Sulfate <=> Adenosine 5'-phosphosulfate + Phosphate  (cytosol)
   Genes: APA1 [YCL050C]

4. Adenylyl-sulfate kinase (ADSK), EC 2.7.1.25
   Adenosine 5'-phosphosulfate + ATP => ADP + H+ + 3'-Phosphoadenylyl sulfate  (cytosol)
   Genes: MET14 [YKL001C]

5. Phosphoadenylyl-sulfate reductase (thioredoxin) (PAPSR), EC 1.8.4.8
   3'-Phosphoadenylyl sulfate + Reduced thioredoxin => 2 H+ + Adenosine 3',5'-bisphosphate + Sulfite + Oxidized thioredoxin  (cytosol)
   Genes: (MET16 [YPR167C] and TRX1 [YLR043C]) or (MET16 [YPR167C] and TRX2 [YGR209C])

6. 3',5'-bisphosphate nucleotidase (BPNT), EC 3.1.3.7, 3.1.3.97
   H2O + Adenosine 3',5'-bisphosphate => AMP + Phosphate  (cytosol)
   Genes: MET22 [YOL064C]

7. Sulfite reductase (NADPH2) (SULR), EC 1.8.1.2
   5 H+ + 3 NADPH + Sulfite <=> 3 H2O + Hydrogen sulfide + 3 NADP+  (cytosol)
   Genes: MET10 [YFR030W] or MET5 [YJR137C]